Gut microbiome atlas model msp_0263: Valine, leucine and isoleucine degradation
Organism: Bifidobacterium adolescentis (metagenomic species pangenome msp_0263)
9 reactions.
The model file names no subsystems; reactions are grouped by the subsystem or pathway that their identifiers have in BiGG, VMH, KEGG or MetaCyc, so a group may be only a fragment of its pathway.

reaction | equation | compartment | EC | gene rule | PMID
(R)-2-Methyl-3-oxopropanoyl-CoA CoA-carbonylmutase | L-methylmalonyl-CoA ⇌ Succinyl-CoA | cytosol | 5.4.99.2 | - | -
L-Leucine:2-oxoglutarate aminotransferase | 2-Oxoglutarate + L-Leucine ⇌ L-Glutamate + 4MOP | cytosol | 2.6.1.42, 2.6.1.6, 2.6.1.67 | - | -
L-Valine:2-oxoglutarate aminotransferase | 2-Oxoglutarate + L-Valine ⇌ L-Glutamate + 3-Methyl-2-oxobutanoate | cytosol | 2.6.1.42, 2.6.1.6 | - | -
L-Isoleucine:2-oxoglutarate aminotransferase | 2-Oxoglutarate + L-Isoleucine ⇌ L-Glutamate + 3MOP | cytosol | 2.6.1.42 | - | -
(S)-3-methyl-2-oxopentanoate:ferredoxin oxidoreductase(decarboxylating | CoA + 3MOP + 2 Oxidizedferredoxin ⇌ CO2 + H+ + 2-Methylbutyryl-CoA + 2 Reducedferredoxin | cytosol | 1.2.7.7 | - | -
3-methyl-2-oxobutanoate:ferredoxin oxidoreductase(decarboxylating | CoA + 3-Methyl-2-oxobutanoate + 2 Oxidizedferredoxin ⇌ CO2 + H+ + Isobutyryl-CoA + 2 Reducedferredoxin | cytosol | 1.2.7.7 | - | -
4-methyl-2-oxopentanoate:ferredoxin oxidoreductase (decarboxylating | CoA + 4MOP + 2 Oxidizedferredoxin ⇌ CO2 + H+ + Isovaleryl-CoA + 2 Reducedferredoxin | cytosol | 1.2.7.7 | - | -
Propanoyl-CoA:carbon-dioxide ligase (ADP-forming) | ATP + Propionyl-CoA + H2CO3 → ADP + Phosphate + H+ + D-methylmalonyl-CoA | cytosol | 6.4.1.3 | - | -
3-Methylcrotonoyl-CoA:carbon-dioxide ligase (ADP-forming) | ATP + H2CO3 + Dimethylacryloyl-CoA ⇌ ADP + Phosphate + H+ + 3-Methylglutaconyl-CoA | cytosol | 6.4.1.4 | - | -